One subsystem of 1502.338 (emmamglass/Bacterial_Pathogens_GENRE_Database), a genome-scale metabolic model of Clostridium perfringens: 19 reactions and 27 genes.
The model file names no subsystems; reactions are grouped by the subsystem or pathway that their identifiers have in BiGG, VMH, KEGG or MetaCyc, so a group may be only a fragment of its pathway.
The model names genes by KEGG entries, such as fls:GLV81_17580. These are probably homologs, not this organism's own genes.

1. chitobiose N-acetylglucosaminohydrolase, EC 3.2.1.52
   Chitobiose + H2O ⇌ 2 N-Acetyl-beta-D-glucosamine  (cytosol)
   Genes: fls:GLV81_17580 or acel:acsn021_26320 or aaxa:NCTC10138_00181 or ttz:FHG85_11145 or cpf:CPF_1103

2. Protein-N(pai)-phosphohistidine:sugar N(pai)-phosphotransferase, EC 2.7.1.69
   N-Acetyl-beta-D-glucosamine + Protein N-pros-phosphohistidine ⇌ N-Acetyl-D-glucosamine 6-phosphate + Protein histidine  (cytosol)
   Genes: cpf:CPF_0071 or cpf:CPF_1070

3. N-Acetyl-D-glucosamine-6-phosphate amidohydrolase, EC 3.5.1.25
   N-Acetyl-D-glucosamine 6-phosphate + H2O ⇌ D-Glucosamine phosphate + Acetate  (cytosol)
   Genes: tex:Teth514_0184 or cpf:CPF_2434 or has:Halsa_0152

4. Chitin Amidohydrolase, EC 3.5.1.41
   Chitin + H2O ⇌ Chitosan + Acetate + H+  (cytosol)
   Genes: btk:BT9727_1808 or bcr:BCAH187_A1959

5. D-Glucosamine-6-Phosphate Aminohydrolase (Ketol Isomerizing), EC 3.5.99.6
   H2O + D-Glucosamine phosphate ⇌ NH3 + 6-O-phosphonato-beta-D-fructofuranose  (cytosol)
   Genes: cpf:CPF_2744

6. Phosphoglucosamine Mutase, EC 5.4.2.10
   D-Glucosamine phosphate ⇌ D-Glucosamine1-phosphate  (cytosol)
   Genes: cpe:CPE2329

7. Glucosamine-1-Phosphate N-Acetyltransferase, EC 2.3.1.157
   D-Glucosamine1-phosphate + Acetyl-CoA → CoA + H+ + N-Acetyl-D-glucosamine1-phosphate  (cytosol)
   Genes: cpe:CPE2490 or kbs:EPA93_43605

8. Udp-N-Acetylglucosamine Diphosphorylase, EC 2.7.7.23
   N-Acetyl-D-glucosamine1-phosphate + UTP ⇌ PPi + UDP-N-acetylglucosamine  (cytosol)
   Genes: cpe:CPE2490 or kbs:EPA93_43605

9. Phosphoenolpyruvate:Udp-N-Acetyl-D-Glucosamine 1-Carboxyvinyl-Transferase, EC 2.5.1.7
   UDP-N-acetylglucosamine + Phosphoenolpyruvate → UDP-N-acetylglucosamine enolpyruvate + Phosphate  (cytosol)
   Genes: cpe:CPE2184 or cpe:CPE2606 or sox:TM7x_02965

10. UDP-N-acetylmuramate:NADP+ oxidoreductase, EC 1.1.1.158, 1.3.1.98
   NADP + UDP-MurNAc ⇌ NADPH + H+ + UDP-N-acetylglucosamine enolpyruvate  (cytosol)
   Genes: cpe:CPE0353

11. UDP-N-acetylmuramate:NADP+ oxidoreductase, EC 1.1.1.158, 1.3.1.98
   UDP-MurNAc + NAD ⇌ NADH + H+ + UDP-N-acetylglucosamine enolpyruvate  (cytosol)
   Genes: cpe:CPE0353

12. UDP-N-acetyl-D-glucosamine 2-epimerase, EC 5.1.3.14
   UDP-N-acetylglucosamine ⇌ UDP-N-acetyl-D-mannosamine  (cytosol)
   Genes: cpe:CPE2196

13. UDP-N-acetyl-D-glucosamine:NAD+ 6-oxidoreductase, EC 1.1.1.136
   H2O + 2 NAD + UDP-N-acetylglucosamine ⇌ UDP-N-acetyl-D-glucosaminouronate + 2 NADH + 3 H+  (cytosol)
   Genes: hsc:HVS_10085

14. Atp:D-Glucosamine 6-Phosphotransferase, EC 2.7.1.1, 2.7.1.8
   GLUM + ATP ⇌ ADP + H+ + D-Glucosamine phosphate  (cytosol)
   Genes: palb:EJC50_28960

15. N-Acetyl-D-glucosamine 6-phosphate 2-epimerase, EC 5.1.3.9
   N-Acetyl-D-glucosamine 6-phosphate ⇌ N-Acetylmannosamine 6-phosphate  (cytosol)
   Genes: cpr:CPR_0174

16. Protein-N(pai)-phosphohistidine:sugar N(pai)-phosphotransferase, EC 2.7.1.69
   N-Acetylmuramate + Protein N-pros-phosphohistidine ⇌ 2-acetamido-3-O-[(1R)-1-carboxylatoethyl]-2-deoxy-6-O-phosphonato-beta-D-glucopyranose + Protein histidine  (cytosol)
   Genes: cpf:CPF_0070

17. [1,4-(N-Acetyl-beta-D-glucosaminyl)]n glycanohydrolase, EC 3.2.1.14
   H2O ⇌ N-Acetyl-D-glucosaminide  (cytosol)
   Genes: roc:HF520_08005

18. [1,4-(N-Acetyl-beta-D-glucosaminyl)]n glycanohydrolase, EC 3.2.1.14
   H2O → N-Acetyl-beta-D-glucosamine  (cytosol)
   Genes: roc:HF520_08005

19. N-Acetylneuraminate pyruvate-lyase (N-acetyl-D-mannosamine-forming), EC 4.1.3.3
   5-acetamido-3,5-dideoxy-D-glycero-beta-D-galacto-non-2-ulopyranosonate ⇌ N-Acetyl-D-mannosamine + Pyruvate  (cytosol)
   Genes: cpe:CPE0185

Subsystem: Amino sugar and nucleotide sugar metabolism